One subsystem of AGORA2 Aeromonas veronii AMC35, a genome-scale metabolic model of Aeromonas veronii AMC35, version 2.01: 23 reactions and 35 genes.

reaction | equation | compartment | EC | gene rule | PMID
aconitase (half-reaction A, Citrate hydro-lyase) | Citrate <-> cis-Aconitate + H2O | cytosol | 4.2.1.3 | HMPREF1170_RS00390 or (HMPREF1170_RS00390 and unknown gene) | -
aconitase (half-reaction B, Isocitrate hydro-lyase) | cis-Aconitate + H2O <-> Isocitrate | cytosol | 4.2.1.3 | HMPREF1170_RS00390 or (unknown gene and HMPREF1170_RS00390) | -
isocitrate dehydrogenase NAD irreversible | Isocitrate + NAD+ -> 2-Oxoglutarate + CO2 + NADH | cytosol | - | 1073385.3.1389_8.peg | -
2-oxoglutarate dehydrogenase | 2-Oxoglutarate + H+ + Thiamine diphosphate -> 3-Carboxy-1-hydroxypropyl-ThPP + CO2 | cytosol | 1.2.4.2 | 1073385.3.2805_12.peg or 1073385.3.2806_11.peg | -
3-Carboxy-1-hydroxypropyl-ThPP:lipoamide | 3-Carboxy-1-hydroxypropyl-ThPP + lipoamide <-> S-Succinyldihydrolipoamide + Thiamine diphosphate | cytosol | 1.2.4.2 | 1073385.3.2805_12.peg or 1073385.3.2806_11.peg | -
Isocitrate Dehydrogenase (NADP) | Isocitrate + NADP+ -> 2-Oxoglutarate + CO2 + NADPH | cytosol | 1.1.1.42 | 1073385.3.3130_7.peg | -
Isocitrate lyase | Isocitrate -> glyoxylate + Succinate | cytosol | 4.1.3.1 | 1073385.3.1900_41.peg | -
succinate dehydrogenase | FAD + Succinate -> FADH2 + Fumarate | cytosol | - | HMPREF1170_RS14065 or HMPREF1170_RS14060 or (unknown gene and (HMPREF1170_RS14055 or WP_013723668.1 or HMPREF1170_RS17725) and (HMPREF1170_RS17730 or HMPREF1170_RS14050)) or HMPREF1170_RS17740 or WP_005362288.1 or HMPREF1170_RS17735 | -
fumarate reductase | Fumarate + Menaquinol 8 -> Menaquinone 8 + Succinate | cytosol | 1.3.99.1 | 1073385.3.3532_22.peg or 1073385.3.3533_23.peg or 1073385.3.3534_24.peg or 1073385.3.3535_26.peg | -
succinate dehydrogenase (irreversible) (menaquinone8) | Menaquinone 8 + Succinate -> Fumarate + Menaquinol 8 | cytosol | - | 1073385.3.2809_33.peg or 1073385.3.2810_29.peg | -
fumarate reductase | 2-Demethylmenaquinol 8 + Fumarate -> 2-Demethylmenaquinone 8 + Succinate | cytosol | 1.3.99.1 | 1073385.3.3532_22.peg or 1073385.3.3533_23.peg or 1073385.3.3534_24.peg or 1073385.3.3535_26.peg | -
succinate dehydrogenase (irreversible) | Ubiquinone-8 + Succinate -> Fumarate + Ubiquinol-8 | cytosol | 1.3.5.2 | 1073385.3.2809_33.peg or 1073385.3.2810_29.peg | -
fumarate reductase | Fumarate + Ubiquinol-8 -> Ubiquinone-8 + Succinate | cytosol | 1.3.99.1 | - | -
succinyl-CoA synthetase (ADP-forming) | ATP + CoA + Succinate <-> ADP + phosphate + Succinyl-CoA | cytosol | 6.2.1.5 | 1073385.3.2803_20.peg or 1073385.3.2804_21.peg | -
succinyl-CoA:enzyme N6-(dihydrolipoyl)lysine S-succinyltransferase, irreversible | dihydrolipoamide + Succinyl-CoA -> S-Succinyldihydrolipoamide + CoA | cytosol | - | 1073385.3.2805_12.peg or 1073385.3.2806_11.peg | -
Fumarase | Fumarate + H2O <-> L-malate | cytosol | 4.2.1.2 | 1073385.3.1096_36.peg or 1073385.3.2437_34.peg | -
Malate Dehydrogenase | L-malate + NAD+ <-> H+ + NADH + Oxaloacetate | cytosol | 1.1.1.299, 1.1.1.37 | 1073385.3.990_38.peg | -
ITP oxaloacetate carboxy lyase adding ITP phosphoenolpyruvate forming, irreversible | ITP(3-) + Oxaloacetate -> CO2 + IDP(3-) + Phosphoenolpyruvate | cytosol | - | WP_005357385.1 or HMPREF1170_RS02875 | -
Oxaloacetate synthase, reversible | Citrate + CoA + H+ <-> Acetyl-CoA + H2O + Oxaloacetate | cytosol | 2.3.3.1, 2.3.3.3, 4.1.3.7 | 1073385.3.2811.peg | -
phosphoenolpyruvate carboxykinase | ATP + Oxaloacetate -> ADP + CO2 + Phosphoenolpyruvate | cytosol | 4.1.1.49 | HMPREF1170_RS00195 | -
malic enzyme (NAD) | L-malate + NAD+ -> CO2 + NADH + Pyruvate | cytosol | 1.1.1.38 | HMPREF1170_RS07570 or WP_005358917.1 or HMPREF1170_RS17070 or HMPREF1170_RS07720 | -
Citrate Lyase | Citrate -> Acetate + Oxaloacetate | cytosol | 4.1.3.6 | - | -
succinate dehyrdogenase | FADH2 + Ubiquinone-8 <-> FAD + Ubiquinol-8 | cytosol | 1.3.99.1 | ((HMPREF1170_RS14050 or HMPREF1170_RS17730) and (WP_013723668.1 or HMPREF1170_RS17725 or HMPREF1170_RS14055)) or HMPREF1170_RS14065 or HMPREF1170_RS14060 | -

Subsystem: Citric acid cycle